One subsystem of C_beijerinckii_13821 (DriesClose/Validation-PaRMMoSaHN), a genome-scale metabolic model of an organism or community that the file does not name: 11 reactions and 13 genes.

1. 5,6-Dihydrouracil:NADP+ oxidoreductase, EC 1.3.1.2
   NADP + Hydrouracil <=> H+ + NADPH + Uracil  (cytosol)
   Genes: (EGBHEG_00395 or EGBHEG_01145 or EGBHEG_12370 or EGBHEG_13010) and EGBHEG_00990 and (EGBHEG_02130 or EGBHEG_20880 or EGBHEG_26135)
   KEGG R00978; MetaNetX MNXR97814

2. 5,6-Dihydrothymine:NADP+ oxidoreductase, EC 1.3.1.2
   NADP + Dihydrothymine <=> H+ + NADPH + Thymine  (cytosol)
   Genes: (EGBHEG_00395 or EGBHEG_01145 or EGBHEG_12370 or EGBHEG_13010) and EGBHEG_00990 and (EGBHEG_02130 or EGBHEG_20880 or EGBHEG_26135)
   MetaNetX MNXR97815

3. 5,6-Dihydrouracil amidohydrolase, EC 3.5.2.2
   H2O + Hydrouracil => H+ + 3-Ureidopropanoate  (cytosol)
   Genes: EGBHEG_00985 or EGBHEG_01130
   KEGG R02269; MetaNetX MNXR97432

4. N-Carbamoyl-beta-alanine amidohydrolase, EC 3.5.1.6
   H2O + 2 H+ + 3-Ureidopropanoate => CO2 + NH3 + beta-Alanine  (cytosol)
   Genes: EGBHEG_00865 or EGBHEG_00995 or EGBHEG_09480
   KEGG R00905; MetaNetX MNXR96347

5. 5,6-Dihydrothymine amidohydrolase, EC 3.5.2.2
   H2O + Dihydrothymine <=> H+ + 3-Ureidoisobutyrate  (cytosol)
   Genes: EGBHEG_00985 or EGBHEG_01130

6. 3-Ureidoisobutyrate amidohydrolase, EC 3.5.1.6
   H2O + 2 H+ + 3-Ureidoisobutyrate => CO2 + NH3 + 3-Aminoisobutanoate  (cytosol)
   Genes: EGBHEG_00865 or EGBHEG_00995 or EGBHEG_09480

7. 3-Ureidoisobutyrate amidohydrolase, EC 3.5.1.6
   H2O + 2 H+ + 3-Ureidoisobutyrate => CO2 + NH3 + D-3-Amino-isobutanoate  (cytosol)
   Genes: EGBHEG_00865 or EGBHEG_00995 or EGBHEG_09480

8. 3-Ureidoisobutyrate amidohydrolase, EC 3.5.1.6
   H2O + 2 H+ + 3-Ureidoisobutyrate => CO2 + NH3 + L-3-Amino-isobutyrate  (cytosol)
   Genes: EGBHEG_00865 or EGBHEG_00995 or EGBHEG_09480

9. 5,6-dihydro-5-fluorouracil:NADP+ 5-oxidoreductase, EC 1.3.1.2
   H+ + NADPH + 5-FU <=> NADP + 5-Fluorodihydrouracil  (cytosol)
   Genes: (EGBHEG_00395 or EGBHEG_01145 or EGBHEG_12370 or EGBHEG_13010) and EGBHEG_00990 and (EGBHEG_02130 or EGBHEG_20880 or EGBHEG_26135)
   KEGG R08226; MetaNetX MNXR95070

10. 5,6-dihydro-5-fluorouracil amidohydrolase, EC 3.5.2.2
   H2O + 5-Fluorodihydrouracil <=> H+ + 2-Fluoro-3-ureidopropionic acid  (cytosol)
   Genes: EGBHEG_00985 or EGBHEG_01130
   KEGG R08227; MetaNetX MNXR95055

11. alpha-fluoro-beta-ureidopropionic acid amidohydrolase, EC 3.5.1.6
   H2O + 2 H+ + 2-Fluoro-3-ureidopropionic acid => CO2 + NH3 + alpha-Fluoro-beta-alanine  (cytosol)
   Genes: EGBHEG_00865 or EGBHEG_00995 or EGBHEG_09480
   KEGG R08228; MetaNetX MNXR95504

Subsystem: thymine degradation